AGORA2 Escherichia coli P0301867 11: Glutathione metabolism
Organism: Escherichia coli P0301867 11
8 reactions and 13 genes.

1. (5-Glutamyl)-peptide:amino-acid 5-glutamyltransferase, EC 2.3.2.2
   L-3-Cyanoalanine + L-glutamate + H+ <=> gamma-Glutamyl-beta-cyanoalanine + H2O  (cytosol)
   Genes: ECP030186711_RS19275

2. (5-Glutamyl)-peptide:amino-acid 5-glutamyltransferase, EC 2.3.2.2
   L-3-Cyanoalanine + L-glutamate + 2 H+ => gamma-Glutamyl-3-aminopropiononitrile + CO2 + H2O  (cytosol)
   Genes: ECP030186711_RS19275

3. Alanyl Aminopeptidase (Cys-Gly), EC 3.4.11.1, 3.4.11.2, 3.4.11.23, 3.4.13.-, 3.4.13.18
   L-cysteinylglycine + H2O => L-cysteine + Glycine  (cytosol)
   Genes: ECP030186711_RS01180 or ECP030186711_RS24090 or ECP030186711_RS13330 or ECP030186711_RS05750 or ECP030186711_RS01935 or ECP030186711_RS05100 or ECP030186711_RS13970 or (ECP030186711_RS05100 or ECP030186711_RS24720)

4. Gamma-Glutamylcysteine Synthetase, EC 6.3.2.2
   ATP + L-cysteine + L-glutamate => ADP + gamma-L-Glutamyl-L-cysteine + H+ + phosphate  (cytosol)
   Genes: ECP030186711_RS14760

5. Glutathione Synthetase, EC 6.3.2.3
   ATP + gamma-L-Glutamyl-L-cysteine + Glycine => ADP + Reduced glutathione + H+ + phosphate  (cytosol)
   Genes: ECP030186711_RS16205

6. Glutathione Peroxidase, EC 1.11.1.9
   2 Reduced glutathione + Hydrogen peroxide => Oxidized glutathione + 2 H2O  (cytosol)
   Genes: ECP030186711_RS09795

7. glutathione disulfide reductase, EC 1.8.1.7
   2 Reduced glutathione + NADP+ <=> Oxidized glutathione + H+ + NADPH  (cytosol)
   Genes: ECP030186711_RS19600

8. Gamma-glutamyltransferase, EC 2.3.2.2
   L-cysteinylglycine + L-glutamate => Reduced glutathione + H2O  (cytosol)
   Genes: ECP030186711_RS19275

Genes: ECP030186711_RS19275, ECP030186711_RS01180, ECP030186711_RS24090, ECP030186711_RS13330, ECP030186711_RS05750, ECP030186711_RS01935, ECP030186711_RS05100, ECP030186711_RS13970, ECP030186711_RS24720, ECP030186711_RS14760, ECP030186711_RS09795, ECP030186711_RS19600, ECP030186711_RS16205